One subsystem of Gut microbiome atlas model msp_0200, a genome-scale metabolic model of Anaerostipes caccae (metagenomic species pangenome msp_0200): 6 reactions.
The model file names no subsystems; reactions are grouped by the subsystem or pathway that their identifiers have in BiGG, VMH, KEGG or MetaCyc, so a group may be only a fragment of its pathway.

- NADH + H+ + Aldophosphamide <=> NAD + Alcophosphamide in the cytosol. alcophosphamide:NAD+ oxidoreductase (EC 1.1.1.1), no gene assigned.
- NADH + H+ + 3-Carbamoyl-2-phenylpropionaldehyde => NAD + 2-Phenyl-1,3-propanediol monocarbamate in the cytosol. 2-phenyl-1,3-propanediol monocarbamate:NAD+ oxidoreductase (EC 1.1.1.1), no gene assigned.
- NADH + H+ + 5-Phenyl-1,3-oxazinane-2,4-dione => NAD + 4-Hydroxy-5-phenyltetrahydro-1,3-oxazin-2-one in the cytosol. 4-hydroxy-5-phenyltetrahydro-1,3-oxazin-2-one:NAD+ oxidoreductase (EC 1.1.1.1), no gene assigned.
- H2O + O2 + Didemethylcitalopram => NH3 + H2O2 + Citalopram aldehyde in the cytosol. didemethylcitalopram:oxygen (EC 1.4.3.4), no gene assigned.
- H2O + O2 + Citalopram => H2O2 + (CH3)2NH + Citalopram aldehyde in the cytosol. Citalopram:oxygen oxidoreductase(deaminating)(flavin-containing) (EC 1.4.3.4), no gene assigned.
- H2O + O2 + Demethylcitalopram => H2O2 + Methanamine + Citalopram aldehyde in the cytosol. Demethylcitalopram:oxygen (EC 1.4.3.4), no gene assigned.

Subsystem: Drug metabolism - cytochrome P450